One subsystem of bin8.mdl (vicru93/Community-scale-metabolic-modelling-in-AD), a genome-scale metabolic model of an organism or community that the file does not name: 3 reactions and 12 genes.
The model file names no subsystems; reactions are grouped by the subsystem or pathway that their identifiers have in BiGG, VMH, KEGG or MetaCyc, so a group may be only a fragment of its pathway.

1. [c0], EC 4.6.1.17
   H2O + (8S)-3',8-cyclo-7,8-dihydroguanosine 5'-triphosphate ⇌ PPi + 8-amino-2,12,12-trihydroxy-4,4a,5a,6,9,10,11,11a,12,12a-decahydro-[1,3,2]dioxaphosphinino[4',5':5,6]pyrano[3,2-g]pteridine 2-oxide  (cytosol)
   Genes: bin8_IDBA_re-assembly_contigs.fa_assembly.RAST.CDS.707_mRNA and bin8_IDBA_re-assembly_contigs.fa_assembly.RAST.CDS.897_mRNA and bin8_IDBA_re-assembly_contigs.fa_assembly.RAST.CDS.897 and bin8_IDBA_re-assembly_contigs.fa_assembly.RAST.CDS.707

2. ATP:molybdopterin adenylyltransferase, EC 2.7.7.75
   ATP + Molybdopterin ⇌ PPi + 5'-O-{[({[(5aR,8R,9aR)-2-amino-4-oxo-6-sulfanyl-7-sulfido-3,5,5a,8,9a,10-hexahydro-4H-pyrano[3,2-g]pteridin-8-yl]methoxy}phosphinato)oxy]phosphinato}adenosine  (cytosol)
   Genes: bin8_IDBA_re-assembly_contigs.fa_assembly.RAST.CDS.1843_mRNA and bin8_IDBA_re-assembly_contigs.fa_assembly.RAST.CDS.1843

3. adenylyl-molybdopterin:molybdate molybdate transferase (AMP-forming), EC 2.10.1.1
   H+ + Molybdate + 5'-O-{[({[(5aR,8R,9aR)-2-amino-4-oxo-6-sulfanyl-7-sulfido-3,5,5a,8,9a,10-hexahydro-4H-pyrano[3,2-g]pteridin-8-yl]methoxy}phosphinato)oxy]phosphinato}adenosine → H2O + AMP + Mo-molybdopterin  (cytosol)
   Genes: bin8_IDBA_re-assembly_contigs.fa_assembly.RAST.CDS.568 and bin8_IDBA_re-assembly_contigs.fa_assembly.RAST.CDS.1705_mRNA and bin8_IDBA_re-assembly_contigs.fa_assembly.RAST.CDS.567_mRNA and bin8_IDBA_re-assembly_contigs.fa_assembly.RAST.CDS.567 and bin8_IDBA_re-assembly_contigs.fa_assembly.RAST.CDS.1705 and bin8_IDBA_re-assembly_contigs.fa_assembly.RAST.CDS.706

Subsystem: molybdenum cofactor biosynthesis